Propanoate metabolism in Staphylococcus aureus subsp aureus 55 2053
Subsystem of AGORA2 Staphylococcus aureus subsp aureus 55 2053, a genome-scale metabolic model of Staphylococcus aureus subsp aureus 55 2053, version 2.01. It holds 5 reactions and 7 genes.

- Acetoacetate + ATP + CoA → Acetoacetyl-CoA + AMP + Diphosphate in the cytosol. Acetoacetyl Coenzyme A:Acetate Coa-Transferase (EC 6.2.1.16), encoded by (SAAG_RS00905 or SAAG_RS02390 or SAAG_RS00635) and unknown gene.
- 2-Oxobutanoate + CoA → Formate + Propanoyl-CoA in the cytosol. 2-Oxobutanoate formate lyase (EC 2.3.1.54), encoded by SAAG_RS00820.
- phosphate + Propanoyl-CoA → CoA + Propanoyl phosphate in the cytosol. Phosphate acetyltransferase (EC 2.3.1.8), encoded by SAAG_RS02455.
- ADP + Propanoyl phosphate ⇌ ATP + Propionate in the cytosol. Propionate kinase (EC 2.7.2.1), encoded by SAAG_RS08400.
- ATP + CoA + Propionate → ADP + phosphate + Propanoyl-CoA in the cytosol. Acetate Coenzyme A Ligase (ADP-Forming) (EC 6.2.1.13), encoded by unknown gene and SAAG_RS08530.